A KEGG organism pathway
Organism: Alteromonas mediterranea 615 (Prokaryotes > Bacteria > other Gammaproteobacteria > Alteromonas)
Genes are placed on KEGG's reference pathway by orthology. The organism may not use every step.

[Reaction sequence 1 (genes listed for only part of it)]
Step 1: Phosphatidate => CDP-diacylglycerol. Reaction R01799. No gene is listed for this step.
Step 2: CDP-diacylglycerol => Phosphatidylserine. CDP-diacylglycerol + L-Serine <=> CMP + Phosphatidylserine (R01800, EC 2.7.8.8). Catalysed by CDP-diacylglycerol---serine O-phosphatidyltransferase: I633_13615.
Step 3: Phosphatidylserine => Phosphatidylethanolamine. Phosphatidylserine <=> Phosphatidylethanolamine + CO2 (R02055, EC 4.1.1.65). Catalysed by phosphatidylserine decarboxylase: psd (I633_02490).

[Further reactions]
  1,2-Diacyl-sn-glycerol => Phosphatidate. ATP + 1,2-Diacyl-sn-glycerol <=> ADP + Phosphatidate (R02240, EC 2.7.1.107). Catalysed by diacylglycerol kinase (ATP): I633_11120; diacylglycerol kinase (ATP): I633_09875.
  Phosphatidylcholine => 1-Acyl-sn-glycero-3-phosphocholine. Phosphatidylcholine + H2O <=> 1-Acyl-sn-glycero-3-phosphocholine + Fatty acid (R01315, EC 3.1.1.4). Catalysed by phospholipase A1/A2: I633_14155; TAG lipase / steryl ester hydrolase / phospholipase A2 / LPA acyltransferase: I633_13265.
  Phosphatidylcholine => 2-Acyl-sn-glycero-3-phosphocholine. Phosphatidylcholine + H2O <=> 2-Acyl-sn-glycero-3-phosphocholine + Fatty acid (R01316, EC 3.1.1.32). Catalysed by phospholipase A1/A2: I633_14155.
  sn-Glycero-3-phosphocholine => sn-Glycerol 3-phosphate + Choline. sn-Glycero-3-phosphocholine + H2O <=> Choline + sn-Glycerol 3-phosphate (R01030, EC 3.1.4.46). Catalysed by glycerophosphoryl diester phosphodiesterase: I633_06395, I633_02480.
  sn-Glycerol 3-phosphate <=> Glycerone phosphate. sn-Glycerol 3-phosphate + NAD+ <=> Glycerone phosphate + NADH + H+ (R00842, EC 1.1.1.94). Catalysed by glycerol-3-phosphate dehydrogenase (NAD(P)+): I633_02445.
  1-Acyl-sn-glycerol 3-phosphate => Phosphatidate. Phosphatidate + CoA <=> 1-Acyl-sn-glycerol 3-phosphate + Acyl-CoA (R02241, EC 2.3.1.51). Catalysed by 1-acyl-sn-glycerol-3-phosphate acyltransferase: I633_16505; TAG lipase / steryl ester hydrolase / phospholipase A2 / LPA acyltransferase: I633_13265.
  sn-Glycerol 3-phosphate <=> Glycerone phosphate. sn-Glycerol 3-phosphate + NADP+ <=> Glycerone phosphate + NADPH + H+ (R00844, EC 1.1.1.94). Catalysed by glycerol-3-phosphate dehydrogenase (NAD(P)+): I633_02445.
  sn-Glycerol 3-phosphate <=> Glycerone phosphate. sn-Glycerol 3-phosphate + FAD <=> Glycerone phosphate + FADH2 (R00848, EC 1.1.5.3). Catalysed by glycerol-3-phosphate dehydrogenase: glpD (I633_01400).
  sn-Glycerol 3-phosphate => 1-Acyl-sn-glycerol 3-phosphate. sn-Glycerol 3-phosphate + Acyl-CoA <=> 1-Acyl-sn-glycerol 3-phosphate + CoA (R00851, EC 2.3.1.15). Catalysed by glycerol-3-phosphate O-acyltransferase: I633_20990.
  sn-Glycerol 3-phosphate => 1-Acyl-sn-glycerol 3-phosphate. Acyl phosphate + sn-Glycerol 3-phosphate <=> 1-Acyl-sn-glycerol 3-phosphate + Orthophosphate (R12241, EC 2.3.1.275). Catalysed by acyl phosphate:glycerol-3-phosphate acyltransferase: I633_03535.
  Phosphatidylserine => 2-Acyl-sn-glycero-3-phosphoserine. Phosphatidylserine + H2O <=> 2-Acyl-sn-glycero-3-phosphoserine + Fatty acid (R04034, EC 3.1.1.32). Catalysed by phospholipase A1/A2: I633_14155.
  Phosphatidylethanolamine => 1-Acyl-sn-glycero-3-phosphoethanolamine. Phosphatidylethanolamine + H2O <=> 1-Acyl-sn-glycero-3-phosphoethanolamine + Fatty acid (R02053, EC 3.1.1.4). Catalysed by phospholipase A1/A2: I633_14155; TAG lipase / steryl ester hydrolase / phospholipase A2 / LPA acyltransferase: I633_13265.
  sn-Glycero-3-phosphoethanolamine => Ethanolamine + sn-Glycerol 3-phosphate. sn-Glycero-3-phosphoethanolamine + H2O <=> Ethanolamine + sn-Glycerol 3-phosphate (R01470, EC 3.1.4.46). Catalysed by glycerophosphoryl diester phosphodiesterase: I633_06395, I633_02480.
  Phosphatidylethanolamine => 2-Acyl-sn-glycero-3-phosphoethanolamine. Phosphatidylethanolamine + H2O <=> 2-Acyl-sn-glycero-3-phosphoethanolamine + Fatty acid (R02054, EC 3.1.1.32). Catalysed by phospholipase A1/A2: I633_14155.
  CDP-diacylglycerol => Phosphatidylglycerophosphate. CDP-diacylglycerol + sn-Glycerol 3-phosphate <=> CMP + Phosphatidylglycerophosphate (R01801, EC 2.7.8.5). Catalysed by CDP-diacylglycerol---glycerol-3-phosphate 3-phosphatidyltransferase: I633_11270.
  Phosphatidylglycerophosphate => Phosphatidylglycerol. Phosphatidylglycerophosphate + H2O <=> Phosphatidylglycerol + Orthophosphate (R02029, EC 3.1.3.27). Catalysed by phosphatidylglycerophosphatase A: I633_13730.

[Other genes on the map]
  I633_02430: lysophospholipase L2 [K01048; EC 3.1.1.5]

The pathway described above: Glycerophospholipid metabolism - Alteromonas mediterranea 615
KEGG pathway amh00564
Class: Metabolism > Lipid metabolism
